Pathway: Acarbose and validamycin biosynthesis - Bacillus thuringiensis Al Hakam
KEGG pathway btl00525
Organism: Bacillus thuringiensis Al Hakam (Prokaryotes > Bacteria > Bacilli > Bacillus)
The steps and any description are KEGG's general ones. This genome's genes are matched to them by orthology.
Class: Metabolism > Biosynthesis of other secondary metabolites

[Reactions]
- D-Glucose 1-phosphate => dTDP-glucose. dTTP + D-Glucose 1-phosphate <=> Diphosphate + dTDP-glucose (R02328, EC 2.7.7.24). Catalysed by glucose-1-phosphate thymidylyltransferase: rfbA (BALH_1075).
- dTDP-glucose => dTDP-4-oxo-6-deoxy-D-glucose. dTDP-glucose <=> dTDP-4-oxo-6-deoxy-D-glucose + H2O (R06513, EC 4.2.1.46). Catalysed by dTDP-glucose 4,6-dehydratase: rfbB (BALH_1077).

[Compounds on the reference map, across all species]
D-Glucose 1-phosphate; dTDP-glucose; dTDP-4-amino-4,6-dideoxy-D-glucose; Acarbose; dTDP-4-oxo-6-deoxy-D-glucose; Validamycin A; 2-epi-5-epi-Valiolone; 2-epi-5-epi-Valiolone 7-phosphate; 5-epi-Valiolone 7-phosphate; 5-epi-Valiolone; 2-Keto-5-epi-valiolone; Valienone; Valienone 7-phosphate; Salbostatin; Cetoniacytone A; Validoxylamine A; alpha-D-Sedoheptulopyranose 7-phosphate; Acarbose 7IV-phosphate; 5-epi-Valiolol 7-phosphate; 1-epi-Valienol 7-phosphate; 1,7-Diphospho-1-epi-valienol; NDP-1-epi-valienol 7-phosphate; dTDP-acarviose-7-phosphate; 1-epi-Valienol 1-phosphate; NDP-1-epi-valienol; Salbostatin 6'-phosphate; Validamine 7-phosphate; Validone 7-phosphate; Validoxylamine A 7'-phosphate; 2-Amino-5-epi-valiolone; 2-Aminovalienone; Cetoniacytone B; Validamycin B; Valienol 1-phosphate; GDP-valienol; Valienol 7-phosphate

[Related pathways]
- Pentose phosphate pathway; Amino sugar and nucleotide sugar metabolism
